De Novo Triacylglycerol Biosynthesis TG(14:1(9Z)/22:4(7Z,10Z,13Z,16Z)/22:2(13Z,16Z)) (SMP0154326)

Organism: Bos taurus
Category: Metabolite Pathway / Metabolic
Propagated by homology from SMP0021031

Description
A triglyceride (TG, triacylglycerol, TAG, or triacylglyceride) is an ester derived from glycerol and three fatty acids. Triglycerides are the main constituents of body fat in humans and other animals, as well as vegetable fat. They are also present in the blood to enable the bidirectional transference of adipose fat and blood glucose from the liver, and are a major component of human skin oils. (Wikipedia) De novo biosynthesis of triglycerides is also known as the phosphatidic acid pathway, and it is mainly associated with the liver and adipose tissue. All membrane-localized enzymes are coloured dark green in the image. First, dihydroxyacetone phosphate (or glycerone phosphate) from glycolysis is used by the cytosolic enzyme glycerol-3-phosphate dehydrogenase [NAD(+)] to synthesize sn-glycerol 3-phosphate. Second, the mitochondrial outer membrane enzyme glycerol-3-phosphate acyltransferase esterifies an acyl-group to the sn-1 position of sn-glycerol 3-phosphate to form 1-acyl-sn-glycerol 3-phosphate (lysophosphatidic acid or LPA). The next three steps are localized to the endoplasmic reticulum membrane. The enzyme 1-acyl-sn-glycerol-3-phosphate acyltransferase converts LPA into phosphatidic acid (1,2-diacyl-sn-glycerol 3-phosphate) by esterifying an acyl-group to the sn-2 position of the glycerol backbone. Next, magnesium-dependent phosphatidate phosphatase catalyzes the conversion of phosphatidic acid into diacylglycerol. Last, the enzyme diacylglycerol O-acyltransferase synthesizes triacylglycerol from diacylglycerol and a fatty acyl-CoA.

Reactions among these elements
1. Dihydroxyacetone phosphate + NADH => Glycerol 3-phosphate + NAD; catalyst: Glycerol-3-phosphate dehydrogenase [NAD(+)], cytoplasmic (GPD1)
2. Myristoleoyl-CoA + Glycerol 3-phosphate => Coenzyme A + LysoPA(14:1(9Z)/0:0); catalyst: Glycerol-3-phosphate acyltransferase (GNPAT)
3. LysoPA(14:1(9Z)/0:0) + Adrenoyl-CoA => Coenzyme A + PA(14:1(9Z)/22:4(7Z,10Z,13Z,16Z)); catalyst: 1-Acyl-sn-glycerol-3-phosphate acyltransferase (AGPAT1)
4. PA(14:1(9Z)/22:4(7Z,10Z,13Z,16Z)) + Water => DG(14:1(9Z)/22:4(7Z,10Z,13Z,16Z)/0:0) + Phosphate; catalyst: Phosphatidate phosphatase
5. DG(14:1(9Z)/22:4(7Z,10Z,13Z,16Z)/0:0) + Docosadienoyl-CoA => TG(14:1(9Z)/22:4(7Z,10Z,13Z,16Z)/22:2(13Z,16Z)) + Coenzyme A; catalyst: Diacylglycerol O-acyltransferase

Proteins
Glycerol-3-phosphate dehydrogenase [NAD(+)], cytoplasmic (GPD1, Q5EA88)

Metabolites
Adrenoyl-CoA; Coenzyme A; DG(14:1(9Z)/22:4(7Z,10Z,13Z,16Z)/0:0); Dihydroxyacetone phosphate; Docosadienoyl-CoA; Glycerol 3-phosphate; Hydrogen Ion; LysoPA(14:1(9Z)/0:0); Myristoleoyl-CoA; NAD; NADH; PA(14:1(9Z)/22:4(7Z,10Z,13Z,16Z)); Phosphate; TG(14:1(9Z)/22:4(7Z,10Z,13Z,16Z)/22:2(13Z,16Z)); Water

References
PMID 16305752, PMID 16276094, PMID 11860120, PMID 19393038, PMID 11827942, PMID 12077321